Lactobacillus fructivorans strain ATCC 27394 (Tjmoutinho/Lactobacillus): Geraniol degradation
Organism: Fructilactobacillus fructivorans
4 reactions and 3 genes.
The model file names no subsystems; reactions are grouped by the subsystem or pathway that their identifiers have in BiGG, VMH, KEGG or MetaCyc, so a group may be only a fragment of its pathway.

1. rxn07875 (rxn07875_c), EC 1.2.1.-, 1.2.1.86
   H2O + NAD + Geranial <=> NADH + 2 H+ + Geranic acid  (cytosol)
   Genes: 1614_._11_._peg_._1396 or 1614_._11_._peg_._1397

2. rxn07876 (rxn07876_c), EC 1.2.1.-
   H2O + NAD + (R)-(+)-Citronellal <=> NADH + 2 H+ + Citronellate  (cytosol)
   Genes: 1614_._11_._peg_._1396 or 1614_._11_._peg_._1397

3. rxn07885 (rxn07885_c), EC 1.2.1.-
   H2O + NAD + (S)-(-)-Citronellal <=> NADH + 2 H+ + Citronellate  (cytosol)
   Genes: 1614_._11_._peg_._1396 or 1614_._11_._peg_._1397

4. 3-hydroxy-5-methylhex-4-enoyl-CoA:NAD+ oxidoreductase (rxn07883_c), EC 1.1.1.35
   NAD + 3-Hydroxy-5-methylhex-4-enoyl-CoA <=> NADH + H+ + 5-Methyl-3-oxo-4-hexenoyl-CoA  (cytosol)
   Genes: 1614_._11_._peg_._985